AGORA2 Streptococcus sobrinus NIDR 6715 7: Pentose phosphate pathway
Organism: Streptococcus sobrinus NIDR 6715 7
12 reactions and 12 genes.

1. 2-dehydro-3-deoxy-D-gluconate-6-phosphate, EC 4.1.2.14
   2-Dehydro-3-deoxy-D-gluconate 6-phosphate <-> Glyceraldehyde 3-phosphate + Pyruvate  (cytosol)
   Genes: DLJ51_RS08280 and DLJ51_RS08280

2. 2-Deoxy-D-ribose-5-phosphate acetaldehyde-lyase, EC 4.1.2.4
   2-deoxy-D-ribose 5-phosphate(2-) <-> Acetaldehyde + Glyceraldehyde 3-phosphate  (cytosol)
   Genes: DLJ51_RS04300

3. Transketolase, EC 2.2.1.1
   alpha-D-Ribose 5-phosphate + D-xylulose 5-phosphate(2-) <-> Glyceraldehyde 3-phosphate + Sedoheptulose 7-phosphate  (cytosol)
   Genes: DLJ51_RS01785

4. Transketolase, EC 2.2.1.1
   D-Erythrose 4-phosphate + D-xylulose 5-phosphate(2-) <-> D-Fructose 6-phosphate + Glyceraldehyde 3-phosphate  (cytosol)
   Genes: DLJ51_RS01785

5. ATPSedoheptulose 7-phosphate 1-phosphotransferase, EC 2.7.1.11
   ATP + Sedoheptulose 7-phosphate -> ADP + proton + Sedoheptulose 1,7-bisphosphate  (cytosol)
   Genes: DLJ51_RS06555

6. Sedoheptulose 1,7-bisphosphate D-glyceraldehyde-3-phosphate-lyase, EC 4.1.2.13
   Sedoheptulose 1,7-bisphosphate <-> Dihydroxyacetone phosphate + D-Erythrose 4-phosphate  (cytosol)
   Genes: DLJ51_RS09645 or DLJ51_RS01065

7. 6-Phosphogluconolactonase, EC 3.1.1.31
   6-phospho-D-glucono-1,5-lactone + Water -> 6-Phospho-D-gluconate + proton  (cytosol)
   Genes: DLJ51_RS06355

8. Phosphopentomutase, EC 5.4.2.-, 5.4.2.2, 5.4.2.7
   alpha-D-Ribose 1-phosphate <-> alpha-D-Ribose 5-phosphate  (cytosol)
   Genes: DLJ51_RS06795

9. Phosphoribosylpyrophosphate Synthetase, EC 2.7.6.1
   ATP + alpha-D-Ribose 5-phosphate <-> AMP + proton + 5-Phospho-alpha-D-ribose 1-diphosphate  (cytosol)
   Genes: DLJ51_RS04805 or DLJ51_RS00210

10. Ribose-5-Phosphate Isomerase, EC 5.3.1.6
   alpha-D-Ribose 5-phosphate <-> D-ribulose 5-phosphate(2-)  (cytosol)
   Genes: DLJ51_RS06800

11. Ribulose 5-Phosphate 3-Epimerase, EC 5.1.3.1
   D-ribulose 5-phosphate(2-) <-> D-xylulose 5-phosphate(2-)  (cytosol)
   Genes: DLJ51_RS01530

12. 2-Deoxy-D-Ribose 1-Phosphate 1, 5-Phosphomutase Ec:5.4.2.7
   2-Deoxy-D-ribose 1-phosphate <-> 2-deoxy-D-ribose 5-phosphate(2-)  (cytosol)
   Genes: DLJ51_RS06795